fluoroacetate and fluorothreonine biosynthesis in an organism or community that the file does not name
Subsystem of output (mishakula-group/BioEMMA_article), a genome-scale metabolic model of an organism or community that the file does not name. It holds 12 reactions and 9 genes.

reaction | equation | compartment | EC | gene rule | PMID
rxn01138_c0: Adenosine:phosphate alpha-D-ribosyltransferase | Phosphate + Adenosine ⇌ Adenine + Ribose 1-phosphate | cytosol | 2.4.2.1 | GJPNBCKF_02296 | -
rxn01859_c0: Deoxyadenosine:orthophosphate ribosyltransferase | Phosphate + Deoxyadenosine ⇌ Adenine + deoxyribose-1-phosphate | cytosol | 2.4.2.1 | GJPNBCKF_02296 | -
rxn01446_c0: Deoxyguanosine:orthophosphate ribosyltransferase | Phosphate + Deoxyguanosine ⇌ Guanine + deoxyribose-1-phosphate | cytosol | 2.4.2.1 | GJPNBCKF_02294 or GJPNBCKF_02296 | -
rxn01548_c0: guanosine:phosphate alpha-D-ribosyltransferase | Phosphate + Guanosine ⇌ Ribose 1-phosphate + Guanine | cytosol | 2.4.2.1 | GJPNBCKF_02296 | -
rxn01358_c0: inosine:phosphate alpha-D-ribosyltransferase | Phosphate + Inosine ⇌ Ribose 1-phosphate + HYXN | cytosol | 2.4.2.1 | GJPNBCKF_02296 | -
rxn01985_c0: Deoxyinosine:orthophosphate ribosyltransferase | Phosphate + Deoxyinosine ⇌ HYXN + deoxyribose-1-phosphate | cytosol | 2.4.2.1 | GJPNBCKF_02294 or GJPNBCKF_02296 | -
rxn01799_c0: deoxyuridine:orthophosphate 2-deoxy-D-ribosyltransferase | Phosphate + Deoxyuridine ⇌ Uracil + deoxyribose-1-phosphate | cytosol | 2.4.2.1 | GJPNBCKF_02294 or GJPNBCKF_02296 | -
rxn01684_c0: purine-nucleoside:phosphate ribosyltransferase | Phosphate + Nebularine ⇌ Ribose 1-phosphate + Purine | cytosol | 2.4.2.1 | GJPNBCKF_02296 | -
rxn01646_c0: N-Ribosylnicotinamide:orthophosphate ribosyltransferase | Phosphate + N-Ribosylnicotinamide → H+ + Nicotinamide + Ribose 1-phosphate | cytosol | 2.4.2.1 | GJPNBCKF_02296 | -
rxn01647_c0: Nicotinate D-ribonucleoside:orthophosphate ribosyltransferase | Phosphate + Nicotinate D-ribonucleoside → H+ + Ribose 1-phosphate + Niacin | cytosol | 2.4.2.1 | GJPNBCKF_02296 | -
rxn01649_c0: Xanthosine:orthophosphate ribosyltransferase | Phosphate + Xanthosine → Ribose 1-phosphate + XAN | cytosol | 2.4.2.1 | GJPNBCKF_02296 | -
rxn04951_c0: fluoroacetaldehyde:NAD+ oxidoreductase | H2O + NAD + Fluoroacetaldehyde ⇌ 2 H+ + NADH + HFA | cytosol | 1.2.1.69 | GJPNBCKF_00715 or GJPNBCKF_02933 or GJPNBCKF_03039 or GJPNBCKF_03333 or GJPNBCKF_03979 or GJPNBCKF_04011 or GJPNBCKF_04182 | -

Genes: GJPNBCKF_02296, GJPNBCKF_02294, GJPNBCKF_00715, GJPNBCKF_02933, GJPNBCKF_03039, GJPNBCKF_03333, GJPNBCKF_03979, GJPNBCKF_04011, GJPNBCKF_04182